2021361.5 (emmamglass/bacterialvaginosis_interactions): Lysine biosynthesis
Organism: Bifidobacteriaceae bacterium NR017
4 reactions and 7 genes.
The model file names no subsystems; reactions are grouped by the subsystem or pathway that their identifiers have in BiGG, VMH, KEGG or MetaCyc, so a group may be only a fragment of its pathway.
Identifiers like mthm:FZP57_05255 are KEGG genes, often of other species, which seem to stand in for this genome's matching genes.

- meso-2,6-Diaminopimelate + UDP-N-acetylmuramoyl-L-alanyl-D-glutamate + ATP => UDP-N-acetylmuramoyl-L-alanyl-D-gamma-glutamyl-meso-2-6-diaminopimelate + ADP + Phosphate + H+ in the cytosol. Udp-N-Acetylmuramoyl-L-Alanyl-D-Glutamate:(L)-Meso-2,6-Diaminoheptanedioate Gamma-Ligase (Adp-Forming) (EC 6.3.2.13), encoded by mthm:FZP57_05255 or blo:BL1356 or pfr:PFREUD_15550.
- ATP + Ala-Ala + UDP-N-acetylmuramoyl-L-alanyl-D-gamma-glutamyl-meso-2-6-diaminopimelate <=> UDP-N-acetylmuramoyl-L-alanyl-D-glutamyl-6-carboxy-L-lysyl-D-alanyl- D-alanine + ADP + Phosphate + H+ in the cytosol. UDP-N-acetylmuramoyl-L-alanyl-D-glutamyl-meso-2,6-diaminopimeloyl-D-alanyl-D-alanine synthetase (EC 6.3.2.10, 6.3.2.15), encoded by slac:SKTS_14590 or gva:HMPREF0424_1105.
- N-acetyl-LL-2,6-diaminopimelate + 2-Oxoglutarate <=> L-2-Acetamido-6-oxopimelate + L-Glutamate in the cytosol. Acetyl-L,L-diaminopimelate aminotransferase (EC 2.6.1.-), encoded by pta:HPL003_26055.
- N-Succinyl-L-2,6-diaminopimelate + H2O <=> LL-2,6-Diaminopimelate + Succinate in the cytosol. N-Succinyl-LL-2,6-diaminoheptanedioate amidohydrolase (EC 3.5.1.18), encoded by sgo:SGO_0459.